One subsystem of 273121.8 (emmamglass/PATHGENN), a genome-scale metabolic model of Wolinella succinogenes DSM 1740: 7 reactions and 7 genes.
The model file names no subsystems; reactions are grouped by the subsystem or pathway that their identifiers have in BiGG, VMH, KEGG or MetaCyc, so a group may be only a fragment of its pathway.
Gene identifiers with a prefix, such as wsu:WS1353, appear to be sequence matches in KEGG and can belong to other species.

1. Cytosol Aminopeptidase, EC 3.4.11.1, 3.4.11.2, 3.4.11.23
   R-S-Cysteinylglycine + H2O <=> R-S-Alanine + Glycine  (cytosol)
   Genes: wsu:WS1353 or wsu:WS1509

2. L-cysteinylglycine dipeptidase, EC 3.4.11.1, 3.4.11.2, 3.4.11.23
   Cys-Gly + H2O <=> Glycine + L-Cysteine  (cytosol)
   Genes: wsu:WS1353 or wsu:WS1509

3. Isocitrate Dehydrogenase (Nadp+), EC 1.1.1.42
   NADP + Isocitrate => NADPH + CO2 + 2-Oxoglutarate  (cytosol)
   Genes: cag:Cagg_1050 or wsu:WS1454

4. S-adenosylmethioninamine:cadaverine 3-aminopropyltransferase, EC 2.5.1.16
   Cadaverine + S-Adenosylmethioninamine <=> Aminopropylcadaverine + H+ + 5-Methylthioadenosine  (cytosol)
   Genes: wsu:WS2148

5. Glutathione Reductase (Nadph), EC 1.6.4.2, 1.8.1.7
   Oxidized glutathione + NADPH + H+ <=> NADP + 2 GSH  (cytosol)
   Genes: mzh:Mzhil_1631

6. gamma-L-Glutamyl-L-cysteinyl-glycine:spermidine ligase (ADP-forming), EC 6.3.1.8, 6.3.1.9
   GSH + Spermidine + ATP => Glutathionylspermidine + ADP + Phosphate + H+  (cytosol)
   Genes: mmw:Mmwyl1_0216

7. gamma-L-Glutamyl-L-cysteinyl-glycine:spermidine amidase, EC 3.5.1.-, 3.5.1.78
   H2O + Glutathionylspermidine <=> GSH + Spermidine  (cytosol)
   Genes: mmw:Mmwyl1_0216

Subsystem: Glutathione metabolism